One subsystem of VYCS01-draft (chinnyy/Gapseq_sponge_MAGs), a genome-scale metabolic model of an organism or community that the file does not name: 4 reactions and 1 gene.

- ATP + Cob(I)yrinate diamide <-> Triphosphate + Adenosyl cobyrinate diamide in the cytosol. ATP:cob(I)yrinic acid-a,c-diamide Cobeta-adenosyltransferase (EC 2.5.1.17), encoded by contig_1_656906_656376.
- ATP + Cobinamide <-> Triphosphate + Adenosyl cobinamide in the cytosol. ATP:cobinamide Cobeta-adenosyltransferase (EC 2.5.1.17), encoded by contig_1_656906_656376.
- ATP + Cbl <-> Triphosphate + Calomide in the cytosol. ATP:cob(I)alamin Co-beta-adenosyltransferase (EC 2.5.1.17), encoded by contig_1_656906_656376.
- H2O + ATP + Cbl -> H+ + Phosphate + PPi + Calomide in the cytosol. cob(I)alamin adenosyltransferase (EC 2.5.1.17), encoded by contig_1_656906_656376.

Subsystem: adenosylcobinamide-GDP salvage from cobinamide I